# Metabolic pathways - Pontibacillus sp. HMF3514 (part 6 of 7)
KEGG pathway pof01100
Organism: Pontibacillus sp. HMF3514 (Prokaryotes > Bacteria > Bacilli > Pontibacillus)
Projected from a reference pathway through KEGG orthologs, so not all of it need apply to this organism.

[Further reactions]
* 3-Methyl-2-oxobutanoic acid <=> [Dihydrolipoyllysine-residue (2-methylpropanoyl)transferase] S-(2-methylpropanoyl)dihydrolipoyllysine. 3-Methyl-2-oxobutanoic acid + Enzyme N6-(lipoyl)lysine <=> [Dihydrolipoyllysine-residue (2-methylpropanoyl)transferase] S-(2-methylpropanoyl)dihydrolipoyllysine + CO2 (R01701, EC 1.2.4.4). Catalysed by 2-oxoisovalerate dehydrogenase E1 component subunit alpha: pdhA, GS400_13035; 2-oxoisovalerate dehydrogenase E1 component subunit beta: GS400_11775, GS400_13030.
* 2-Oxobutanoate <=> Propanoyl-CoA. 2-Oxobutanoate + CoA <=> Propanoyl-CoA + Formate (R06987, EC 2.3.1.54). Catalysed by formate C-acetyltransferase: pflB.
* 2-Oxobutanoate <=> 2-(alpha-Hydroxypropyl)thiamine diphosphate. 2-Oxobutanoate + Thiamin diphosphate <=> 2-(alpha-Hydroxypropyl)thiamine diphosphate + CO2 (R10996, EC 1.2.4.4). Catalysed by 2-oxoisovalerate dehydrogenase E1 component subunit alpha: pdhA, GS400_13035; 2-oxoisovalerate dehydrogenase E1 component subunit beta: GS400_11775, GS400_13030.
* 2-(alpha-Hydroxypropyl)thiamine diphosphate <=> Enzyme N6-(S-propyldihydrolipoyl)lysine. 2-(alpha-Hydroxypropyl)thiamine diphosphate + Enzyme N6-(lipoyl)lysine <=> Enzyme N6-(S-propyldihydrolipoyl)lysine + Thiamin diphosphate (R10997, EC 1.2.4.4). Catalysed by 2-oxoisovalerate dehydrogenase E1 component subunit alpha: pdhA, GS400_13035; 2-oxoisovalerate dehydrogenase E1 component subunit beta: GS400_11775, GS400_13030.
* (S)-3-Methyl-2-oxopentanoic acid <=> L-Isoleucine. L-Isoleucine + NAD+ + H2O <=> (S)-3-Methyl-2-oxopentanoic acid + Ammonia + NADH + H+ (R02196, EC 1.4.1.9). Catalysed by leucine dehydrogenase: GS400_13050.
* (S)-3-Methyl-2-oxopentanoic acid <=> [Dihydrolipoyllysine-residue (2-methylpropanoyl)transferase] S-(2-methylbutanoyl)dihydrolipoyllysine. (S)-3-Methyl-2-oxopentanoic acid + Enzyme N6-(lipoyl)lysine <=> [Dihydrolipoyllysine-residue (2-methylpropanoyl)transferase] S-(2-methylbutanoyl)dihydrolipoyllysine + CO2 (R04225, EC 1.2.4.4). Catalysed by 2-oxoisovalerate dehydrogenase E1 component subunit alpha: pdhA, GS400_13035; 2-oxoisovalerate dehydrogenase E1 component subunit beta: GS400_11775, GS400_13030.
* (S)-2-Methylbutanoyl-CoA <=> [Dihydrolipoyllysine-residue (2-methylpropanoyl)transferase] S-(2-methylbutanoyl)dihydrolipoyllysine. (S)-2-Methylbutanoyl-CoA + Enzyme N6-(dihydrolipoyl)lysine <=> CoA + [Dihydrolipoyllysine-residue (2-methylpropanoyl)transferase] S-(2-methylbutanoyl)dihydrolipoyllysine (R03174, EC 2.3.1.168). Catalysed by 2-oxoisovalerate dehydrogenase E2 component (dihydrolipoyl transacylase): GS400_11770, GS400_13025.
* D-Fructose <=> D-Fructose 6-phosphate. ATP + D-Fructose <=> ADP + D-Fructose 6-phosphate (R00760, EC 2.7.1.4). Catalysed by fructokinase: GS400_07140.
* D-Fructose 1-phosphate <=> Glycerone phosphate. D-Fructose 1-phosphate <=> Glycerone phosphate + D-Glyceraldehyde (R02568, EC 4.1.2.13). Catalysed by fructose-bisphosphate aldolase, class I: GS400_02255; fructose-bisphosphate aldolase, class II: fba.
* D-Fructose 1-phosphate <=> D-Fructose 1,6-bisphosphate. ATP + D-Fructose 1-phosphate <=> ADP + D-Fructose 1,6-bisphosphate (R13203, EC 2.7.1.56). Catalysed by 1-phosphofructokinase: pfkB (GS400_16400).
* D-Fructose <=> D-Fructose 1-phosphate. Protein N(pi)-phospho-L-histidine + D-Fructose <=> Protein histidine + D-Fructose 1-phosphate (R03232, EC 2.7.1.202). Catalysed by fructose PTS system EIIBC or EIIC component: GS400_05750, GS400_16405.
* beta-D-Glucose <=> beta-D-Glucose 6-phosphate. ATP + beta-D-Glucose <=> ADP + beta-D-Glucose 6-phosphate (R01600, EC 2.7.1.2). Catalysed by glucokinase: GS400_13410, GS400_19470.
* alpha-D-Glucose <=> Dextrin. Dextrin + H2O <=> D-Glucose + Dextrin (R01791, EC 3.2.1.10). Catalysed by oligo-1,6-glucosidase: GS400_03905, GS400_19465.
* alpha-D-Glucose 6-phosphate <=> alpha-D-Glucose. Protein N(pi)-phospho-L-histidine + D-Glucose <=> Protein histidine + alpha-D-Glucose 6-phosphate (R02738, EC 2.7.1.199). Catalysed by sugar PTS system EIIA component: GS400_02785; glucose PTS system EIICBA or EIICB component: GS400_14985.
* CTP <=> CMP. CTP + H2O <=> CMP + Diphosphate (R00515, EC 3.6.1.-). Catalysed by nucleoside triphosphate pyrophosphatase: GS400_14410.
* CMP <=> Cytidine. CMP + H2O <=> Cytidine + Orthophosphate (R00511, EC 3.1.3.5). Catalysed by 5'-nucleotidase: GS400_05415; 5'-nucleotidase / UDP-sugar diphosphatase: GS400_18575.
* Cytidine <=> Uridine. Cytidine + H2O <=> Uridine + Ammonia (R01878, EC 3.5.4.5). Catalysed by cytidine deaminase: GS400_10740.
* Uracil <=> Pseudouridine 5'-phosphate. Uracil + D-Ribose 5-phosphate <=> Pseudouridine 5'-phosphate + H2O (R01055, EC 4.2.1.70). Catalysed by pseudouridylate synthase: GS400_03150.
* Cytidine <=> Cytosine. Cytidine + Orthophosphate <=> Cytosine + alpha-D-Ribose 1-phosphate (R02296, EC 2.4.2.2). Catalysed by pyrimidine-nucleoside phosphorylase: GS400_11350.
* CMP <=> Cytidine. ATP + Cytidine <=> ADP + CMP (R00513, EC 2.7.1.48). Catalysed by uridine kinase: GS400_01990, GS400_12250, GS400_14075, GS400_19290.
* CMP <=> Cytidine. UTP + Cytidine <=> UDP + CMP (R00516). Catalysed by uridine kinase: GS400_01990, GS400_12250, GS400_14075, GS400_19290.
* CMP <=> Cytidine. GTP + Cytidine <=> GDP + CMP (R00517, EC 2.7.1.48). Catalysed by uridine kinase: GS400_01990, GS400_12250, GS400_14075, GS400_19290.
* CMP <=> Cytidine. dATP + Cytidine <=> dADP + CMP (R01548). Catalysed by uridine kinase: GS400_01990, GS400_12250, GS400_14075, GS400_19290.
* CMP <=> Cytidine. dGTP + Cytidine <=> dGDP + CMP (R02091). Catalysed by uridine kinase: GS400_01990, GS400_12250, GS400_14075, GS400_19290.
* CMP <=> Cytidine. dCTP + Cytidine <=> dCDP + CMP (R02371). Catalysed by uridine kinase: GS400_01990, GS400_12250, GS400_14075, GS400_19290.
* CMP <=> Cytidine. dUTP + Cytidine <=> dUDP + CMP (R02372). Catalysed by uridine kinase: GS400_01990, GS400_12250, GS400_14075, GS400_19290.
* CDP <=> CMP. ATP + CMP <=> ADP + CDP (R00512, EC 2.7.4.25). Catalysed by CMP/dCMP kinase: GS400_11050.
* dUDP <=> dUMP. ATP + dUMP <=> ADP + dUDP (R02098, EC 2.7.4.9). Catalysed by dTMP kinase: GS400_00255.
* dUMP <=> dCMP. dCMP + H2O <=> dUMP + Ammonia (R01663, EC 3.5.4.12). Catalysed by dCMP deaminase: GS400_13940.
* Glutaryl-CoA <=> Glutaconyl-1-CoA. Glutaryl-CoA + Acceptor <=> Glutaconyl-1-CoA + Reduced acceptor (R05579, EC 1.3.99.32). Catalysed by glutaryl-CoA dehydrogenase (non-decarboxylating): GS400_06975.
* D-Lysine <=> 6-Amino-2-oxohexanoate. D-Lysine + 2-Oxo acid <=> 6-Amino-2-oxohexanoate + D-Amino acid (R02851, EC 2.6.1.21). Catalysed by D-alanine transaminase: dat.
* L-Serine <=> Dehydroalanine. L-Serine <=> Dehydroalanine + H2O (R00590, EC 4.3.1.17). Catalysed by L-serine dehydratase: sdaAB, sdaAA.
* L-Serine <=> 5,10-Methylenetetrahydromethanopterin. L-Serine + 5,6,7,8-Tetrahydromethanopterin <=> 5,10-Methylenetetrahydromethanopterin + Glycine + H2O (R09099, EC 2.1.2.1). Catalysed by glycine hydroxymethyltransferase: GS400_18075.
* Chitobiose <=> N-Acetyl-D-glucosamine. Chitobiose + H2O <=> 2 N-Acetyl-D-glucosamine (R00022, EC 3.2.1.52). Catalysed by beta-N-acetylhexosaminidase: nagZ (GS400_09675); hexosaminidase: GS400_12940.
* Uroporphyrinogen I <=> Coproporphyrinogen I. Uroporphyrinogen I <=> Coproporphyrinogen I + 4 CO2 (R04972, EC 4.1.1.37). Catalysed by uroporphyrinogen decarboxylase: hemE.
* Heme <=> Heme O. Heme + H2O + trans,trans-Farnesyl diphosphate <=> Heme O + Diphosphate (R07411, EC 2.5.1.141). Catalysed by heme o synthase: GS400_08475.
* Heme O <=> Heme A. Heme O + H2O + 2 Acceptor <=> Heme A + 2 Reduced acceptor (R07412, EC 1.17.99.9). Catalysed by heme a synthase: GS400_08470.
* L-Proline <=> Hydroxyproline. L-Proline + 2-Oxoglutarate + Oxygen <=> Hydroxyproline + Succinate + CO2 (R01252, EC 1.14.11.2). Catalysed by prolyl 4-hydroxylase: GS400_12875.
* Hydroxyproline <=> L-1-Pyrroline-3-hydroxy-5-carboxylate. Hydroxyproline + NAD+ <=> L-1-Pyrroline-3-hydroxy-5-carboxylate + NADH + H+ (R03291, EC 1.5.1.2). Catalysed by pyrroline-5-carboxylate reductase: proC.
* Hydroxyproline <=> L-1-Pyrroline-3-hydroxy-5-carboxylate. Hydroxyproline + NADP+ <=> L-1-Pyrroline-3-hydroxy-5-carboxylate + NADPH + H+ (R03293, EC 1.5.1.2). Catalysed by pyrroline-5-carboxylate reductase: proC.
* alpha-D-Ribose 1-phosphate <=> D-Ribose 5-phosphate (R01057, EC 5.4.2.2, 5.4.2.7). Catalysed by phosphoglucomutase: GS400_18855; phosphopentomutase: deoB (GS400_11360).
* UMP <=> UTP. UTP + H2O <=> UMP + Diphosphate (R00662, EC 3.6.1.-). Catalysed by nucleoside triphosphate pyrophosphatase: GS400_14410.
* UMP <=> Uridine. UMP + H2O <=> Uridine + Orthophosphate (R00963, EC 3.1.3.5). Catalysed by 5'-nucleotidase: GS400_05415; 5'-nucleotidase / UDP-sugar diphosphatase: GS400_18575.
* UMP <=> Uracil. UMP + Diphosphate <=> Uracil + 5-Phospho-alpha-D-ribose 1-diphosphate (R00966, EC 2.4.2.9). Catalysed by uracil phosphoribosyltransferase: GS400_18065; pyrimidine operon attenuation protein / uracil phosphoribosyltransferase: pyrR (GS400_08815).
* UMP <=> Uridine. UTP + Uridine <=> UDP + UMP (R00967). Catalysed by uridine kinase: GS400_01990, GS400_12250, GS400_14075, GS400_19290.
* UMP <=> Uridine. GTP + Uridine <=> GDP + UMP (R00968, EC 2.7.1.48). Catalysed by uridine kinase: GS400_01990, GS400_12250, GS400_14075, GS400_19290.
* UMP <=> Uridine. ITP + Uridine <=> IDP + UMP (R00970). Catalysed by uridine kinase: GS400_01990, GS400_12250, GS400_14075, GS400_19290.
* UMP <=> Uridine. dGTP + Uridine <=> dGDP + UMP (R01880). Catalysed by uridine kinase: GS400_01990, GS400_12250, GS400_14075, GS400_19290.
* UMP <=> Uridine. dTTP + Uridine <=> dTDP + UMP (R02097). Catalysed by uridine kinase: GS400_01990, GS400_12250, GS400_14075, GS400_19290.
* UMP <=> Uridine. dCTP + Uridine <=> dCDP + UMP (R02327). Catalysed by uridine kinase: GS400_01990, GS400_12250, GS400_14075, GS400_19290.
* UMP <=> Uridine. dUTP + Uridine <=> dUDP + UMP (R02332). Catalysed by uridine kinase: GS400_01990, GS400_12250, GS400_14075, GS400_19290.
* Thiamin diphosphate <=> Thiamin monophosphate. Thiamin diphosphate + H2O <=> Thiamin monophosphate + Orthophosphate (R00615, EC 3.6.1.-). Catalysed by ribosome biogenesis GTPase / thiamine phosphate phosphatase: rsgA.
* Thiamin diphosphate <=> Thiamin triphosphate. Thiamin diphosphate + ADP <=> Thiamin triphosphate + AMP (R11319, EC 2.7.4.3). Catalysed by adenylate kinase: GS400_00895.
* Inositol 1-phosphate <=> myo-Inositol. Inositol 1-phosphate + H2O <=> myo-Inositol + Orthophosphate (R01185, EC 3.1.3.25). Catalysed by myo-inositol-1(or 4)-monophosphatase: GS400_08395.
* myo-Inositol <=> 2,4,6/3,5-Pentahydroxycyclohexanone. myo-Inositol + NAD+ <=> 2,4,6/3,5-Pentahydroxycyclohexanone + NADH + H+ (R01183, EC 1.1.1.18). Catalysed by myo-inositol 2-dehydrogenase / D-chiro-inositol 1-dehydrogenase: iolG (GS400_06450).
* 2,4,6/3,5-Pentahydroxycyclohexanone <=> 3D-3,5/4-Trihydroxycyclohexane-1,2-dione. 2,4,6/3,5-Pentahydroxycyclohexanone <=> 3D-3,5/4-Trihydroxycyclohexane-1,2-dione + H2O (R02782, EC 4.2.1.44). Catalysed by inosose dehydratase: iolE (GS400_06475).
* 3D-3,5/4-Trihydroxycyclohexane-1,2-dione <=> 5-Deoxy-D-glucuronate. 3D-3,5/4-Trihydroxycyclohexane-1,2-dione + H2O <=> 5-Deoxy-D-glucuronate (R08603, EC 3.7.1.22). Catalysed by 3D-(3,5/4)-trihydroxycyclohexane-1,2-dione acylhydrolase (decyclizing): iolD (GS400_06470).
* 5-Deoxy-D-glucuronate <=> 2-Deoxy-5-keto-D-gluconic acid (R08503, EC 5.3.1.30). Catalysed by 5-deoxy-glucuronate isomerase: iolB (GS400_06455).
* Links Menaquinol and Menaquinone. 2 Menaquinol + Oxygen + n H+ <=> 2 Menaquinone + 2 H2O + n H+ (R09492, EC 7.1.1.5). Catalysed by cytochrome aa3-600 menaquinol oxidase subunit II: qoxA (GS400_08235); cytochrome aa3-600 menaquinol oxidase subunit I: qoxB (GS400_08240), ctaD (GS400_18525); cytochrome aa3-600 menaquinol oxidase subunit III: qoxC (GS400_08245); cytochrome aa3-600 menaquinol oxidase subunit IV: qoxD (GS400_08250).
* Menaquinone <=> Menaquinol. Menaquinone + H+ + NADH <=> Menaquinol + NAD+ (R02964, EC 1.6.5.2). Catalysed by NAD(P)H dehydrogenase (quinone): wrbA (GS400_04335).
* 2-Polyprenyl-6-methoxy-1,4-benzoquinone <=> 2-Polyprenyl-3-methyl-6-methoxy-1,4-benzoquinone. 2-Polyprenyl-6-methoxy-1,4-benzoquinone + S-Adenosyl-L-methionine <=> 2-Polyprenyl-3-methyl-6-methoxy-1,4-benzoquinone + S-Adenosyl-L-homocysteine (R08774). Catalysed by demethylmenaquinone methyltransferase / 2-methoxy-6-polyprenyl-1,4-benzoquinol methylase: GS400_10975.
* Links Ubiquinol and Ubiquinone. 2 Ubiquinol + Oxygen + 4 H+ <=> 2 Ubiquinone + 2 H2O + 4 H+ (R11325, EC 7.1.1.7). Catalysed by cytochrome bd ubiquinol oxidase subunit I: GS400_08265, GS400_18830; cytochrome bd ubiquinol oxidase subunit II: GS400_08270, GS400_18835.
* L-Homocysteine <=> Hydrogen sulfide. L-Homocysteine + H2O <=> Hydrogen sulfide + Ammonia + 2-Oxobutanoate (R01283, EC 4.4.1.2). Catalysed by cystathionine gamma-lyase / homocysteine desulfhydrase: GS400_02555.
* meso-2,6-Diaminoheptanedioate <=> UDP-N-acetylmuramoyl-L-alanyl-gamma-D-glutamyl-meso-2,6-diaminopimelate. ATP + UDP-N-acetylmuramoyl-L-alanyl-D-glutamate + meso-2,6-Diaminoheptanedioate <=> ADP + Orthophosphate + UDP-N-acetylmuramoyl-L-alanyl-gamma-D-glutamyl-meso-2,6-diaminopimelate (R02788, EC 6.3.2.13). Catalysed by UDP-N-acetylmuramoyl-L-alanyl-D-glutamate--2,6-diaminopimelate ligase: GS400_08685, GS400_09950.
* UDP-N-acetylmuramoyl-L-alanyl-gamma-D-glutamyl-meso-2,6-diaminopimelate <=> UDP-N-acetylmuramoyl-L-alanyl-D-glutamyl-6-carboxy-L-lysyl-D-alanyl-D-alanine. ATP + UDP-N-acetylmuramoyl-L-alanyl-gamma-D-glutamyl-meso-2,6-diaminopimelate + D-Alanyl-D-alanine <=> ADP + Orthophosphate + UDP-N-acetylmuramoyl-L-alanyl-D-glutamyl-6-carboxy-L-lysyl-D-alanyl-D-alanine (R04617, EC 6.3.2.10). Catalysed by UDP-N-acetylmuramoyl-tripeptide--D-alanyl-D-alanine ligase: GS400_07205, GS400_08690.
* UDP-N-acetylmuramoyl-L-alanyl-D-glutamyl-6-carboxy-L-lysyl-D-alanyl-D-alanine <=> Undecaprenyl-diphospho-N-acetylmuramoyl-L-alanyl-D-glutamyl-meso-2,6-diaminopimeloyl-D-alanyl-D-alanine. UDP-N-acetylmuramoyl-L-alanyl-D-glutamyl-6-carboxy-L-lysyl-D-alanyl-D-alanine + di-trans,poly-cis-Undecaprenyl phosphate <=> UMP + Undecaprenyl-diphospho-N-acetylmuramoyl-L-alanyl-D-glutamyl-meso-2,6-diaminopimeloyl-D-alanyl-D-alanine (R05630, EC 2.7.8.13). Catalysed by phospho-N-acetylmuramoyl-pentapeptide-transferase: GS400_08695.
* Undecaprenyl-diphospho-N-acetylmuramoyl-L-alanyl-D-glutamyl-meso-2,6-diaminopimeloyl-D-alanyl-D-alanine <=> Undecaprenyl-diphospho-N-acetylmuramoyl-(N-acetylglucosamine)-L-alanyl-D-glutamyl-meso-2,6-diaminopimeloyl-D-alanyl-D-alanine. Undecaprenyl-diphospho-N-acetylmuramoyl-L-alanyl-D-glutamyl-meso-2,6-diaminopimeloyl-D-alanyl-D-alanine + UDP-N-acetyl-alpha-D-glucosamine <=> Undecaprenyl-diphospho-N-acetylmuramoyl-(N-acetylglucosamine)-L-alanyl-D-glutamyl-meso-2,6-diaminopimeloyl-D-alanyl-D-alanine + UDP (R05032, EC 2.4.1.227). Catalysed by UDP-N-acetylglucosamine--N-acetylmuramyl-(pentapeptide) pyrophosphoryl-undecaprenol N-acetylglucosamine transferase: GS400_03750.
* Sucrose <=> D-Glucose + D-Fructose. Sucrose + H2O <=> D-Fructose + D-Glucose (R00801, EC 3.2.1.10, 3.2.1.20, 3.2.1.26). Catalysed by oligo-1,6-glucosidase: GS400_03905, GS400_19465; alpha-glucosidase: GS400_04905; beta-fructofuranosidase: GS400_07145.
* alpha,alpha'-Trehalose 6-phosphate <=> D-Glucose. H2O + alpha,alpha'-Trehalose 6-phosphate <=> D-Glucose + D-Glucose 6-phosphate (R00837, EC 3.2.1.93). Catalysed by trehalose-6-phosphate hydrolase: treC (GS400_16500).
* Cellobiose <=> D-Glucose. Cellobiose + H2O <=> 2 D-Glucose (R00306, EC 3.2.1.21). Catalysed by beta-glucosidase: GS400_17480; beta-glucosidase: GS400_05635, GS400_17255.
* Cellodextrin <=> Cellobiose. Cellodextrin + (n-2) H2O <=> (n-2) D-Glucose + Cellobiose (R02887, EC 3.2.1.21). Catalysed by beta-glucosidase: GS400_17480; beta-glucosidase: GS400_05635, GS400_17255.
* beta-D-Glucoside <=> D-Glucose. beta-D-Glucoside + H2O <=> D-Glucose + ROH (R03527, EC 3.2.1.21). Catalysed by beta-glucosidase: GS400_17480; beta-glucosidase: GS400_05635, GS400_17255.
* D-Glucuronolactone <=> D-Glucarate. D-Glucuronolactone + NAD+ + 2 H2O <=> D-Glucarate + NADH + H+ (R02957, EC 1.2.1.3). Catalysed by aldehyde dehydrogenase (NAD+): GS400_07430, GS400_11555.
* 2,5-Dioxopentanoate <=> 2-Oxoglutarate. 2,5-Dioxopentanoate + NAD+ + H2O <=> 2-Oxoglutarate + NADH + H+ (R11768, EC 1.2.1.-). Catalysed by alpha-ketoglutaric semialdehyde dehydrogenase: GS400_06930.
* Indole-3-acetaldehyde <=> Indole-3-acetate. Indole-3-acetaldehyde + NAD+ + H2O <=> Indole-3-acetate + NADH + H+ (R02678, EC 1.2.1.3). Catalysed by aldehyde dehydrogenase (NAD+): GS400_07430, GS400_11555.
* (Indol-3-yl)acetamide <=> Indole-3-acetate. (Indol-3-yl)acetamide + H2O <=> Indole-3-acetate + Ammonia (R03096, EC 3.5.1.4). Catalysed by amidase: GS400_05570, GS400_05825, GS400_07320.
* Phenylacetyl-CoA <=> Phenylacetic acid. Phenylacetyl-CoA + H2O <=> Phenylacetic acid + CoA (R09840, EC 3.1.2.-). Catalysed by acyl-CoA thioesterase: GS400_02645.
* L-Formylkynurenine <=> Formylanthranilate. L-Formylkynurenine + H2O <=> Formylanthranilate + L-Alanine (R03936, EC 3.7.1.3). Catalysed by kynureninase: kynU.
* Anthranilate <=> L-Kynurenine. L-Kynurenine + H2O <=> Anthranilate + L-Alanine (R00987, EC 3.7.1.3). Catalysed by kynureninase: kynU.
* 3-Hydroxyanthranilate <=> Cinnavalininate. 2 3-Hydroxyanthranilate + 4 Oxygen <=> Cinnavalininate + 2 Superoxide + 2 Hydrogen peroxide + 2 H+ (R02670, EC 1.11.1.6). Catalysed by catalase: GS400_15385.
* Nicotinate D-ribonucleotide <=> Nicotinate. Nicotinate D-ribonucleotide + Diphosphate + ADP + Orthophosphate <=> Nicotinate + 5-Phospho-alpha-D-ribose 1-diphosphate + ATP + H2O + H+ (R01724, EC 6.3.4.21). Catalysed by nicotinate phosphoribosyltransferase: GS400_15235.
* Nicotinate D-ribonucleotide <=> Nicotinate D-ribonucleoside. Nicotinate D-ribonucleotide + H2O <=> Nicotinate D-ribonucleoside + Orthophosphate (R03346, EC 3.1.3.5). Catalysed by 5'-nucleotidase: GS400_05415; 5'-nucleotidase / UDP-sugar diphosphatase: GS400_18575.
* Nicotinate D-ribonucleoside <=> Nicotinate. Nicotinate D-ribonucleoside + Orthophosphate <=> Nicotinate + alpha-D-Ribose 1-phosphate + H+ (R02295, EC 2.4.2.1). Catalysed by purine-nucleoside phosphorylase: GS400_11355; purine-nucleoside phosphorylase: deoD.
* NAD+ <=> NADP+. ATP + NAD+ <=> ADP + NADP+ (R00104, EC 2.7.1.23). Catalysed by NAD+ kinase: GS400_05240, GS400_15095.
* NAD+ <=> Nicotinamide. NAD+ + Histone N6-acetyl-L-lysine + H2O <=> Nicotinamide + Histone-L-lysine + O-Acetyl-ADP-ribose + H+ (R10633, EC 2.3.1.286). Catalysed by NAD-dependent protein deacetylase/lipoamidase: GS400_07745.
* NAD+ <=> Nicotinamide. NAD+ + Protein N6-acetyl-L-lysine + H2O <=> Nicotinamide + Protein lysine + O-Acetyl-ADP-ribose + H+ (R10634, EC 2.3.1.286). Catalysed by NAD-dependent protein deacetylase/lipoamidase: GS400_07745.
* dGDP <=> dGTP. dGTP + Pyruvate <=> dGDP + Phosphoenolpyruvate (R01858, EC 2.7.1.40). Catalysed by pyruvate kinase: pyk.
* dGDP <=> dGMP. ATP + dGMP <=> ADP + dGDP (R02090, EC 2.7.4.8). Catalysed by guanylate kinase: GS400_08895.
* dCDP <=> dCMP. ATP + dCMP <=> ADP + dCDP (R01665, EC 2.7.4.25). Catalysed by CMP/dCMP kinase: GS400_11050.
* 4-Methyl-2-oxopentanoate <=> L-Leucine. L-Leucine + H2O + NAD+ <=> 4-Methyl-2-oxopentanoate + Ammonia + NADH + H+ (R01088, EC 1.4.1.9). Catalysed by leucine dehydrogenase: GS400_13050.
* Links Enzyme N6-(lipoyl)lysine + 4-Methyl-2-oxopentanoate and [Dihydrolipoyllysine-residue (2-methylpropanoyl)transferase] S-(3-methylbutanoyl)dihydrolipoyllysine. 4-Methyl-2-oxopentanoate + Enzyme N6-(lipoyl)lysine <=> [Dihydrolipoyllysine-residue (2-methylpropanoyl)transferase] S-(3-methylbutanoyl)dihydrolipoyllysine + CO2 (R01702, EC 1.2.4.4). Catalysed by 2-oxoisovalerate dehydrogenase E1 component subunit alpha: pdhA, GS400_13035; 2-oxoisovalerate dehydrogenase E1 component subunit beta: GS400_11775, GS400_13030.
* L-Alanine <=> Pyruvate. L-Alanine + NAD+ + H2O <=> Pyruvate + Ammonia + NADH + H+ (R00396, EC 1.4.1.1). Catalysed by alanine dehydrogenase: ald (GS400_15035).
* L-Alanine <=> D-Alanine (R00401, EC 5.1.1.1). Catalysed by alanine racemase: GS400_01635.
* 2,3-Dihydroxytoluene <=> 2-Hydroxy-6-keto-2,4-heptadienoate. 2,3-Dihydroxytoluene + Oxygen <=> 2-Hydroxy-6-keto-2,4-heptadienoate (R04089, EC 1.13.11.2). Catalysed by catechol 2,3-dioxygenase: GS400_16325.
* Formate <=> CO2. Formate + NAD+ <=> H+ + CO2 + NADH (R00519, EC 1.17.1.9). Catalysed by formate dehydrogenase major subunit: GS400_07655.
* N(omega)-Hydroxyarginine <=> Nitric oxide. 2 N(omega)-Hydroxyarginine + Reduced flavodoxin + 2 Oxygen <=> 2 L-Citrulline + 2 Nitric oxide + Oxidized flavodoxin + 2 H2O (R11713, EC 1.14.14.47). Catalysed by nitric-oxide synthase, bacterial: GS400_16275.
* 4-Guanidinobutanamide <=> 4-Guanidinobutanoate. 4-Guanidinobutanamide + H2O <=> 4-Guanidinobutanoate + Ammonia (R03180, EC 3.5.1.4). Catalysed by amidase: GS400_05570, GS400_05825, GS400_07320.
* D-Arginine <=> 5-Guanidino-2-oxopentanoate. D-Arginine + 2-Oxo acid <=> 5-Guanidino-2-oxopentanoate + D-Amino acid (R02924, EC 2.6.1.21). Catalysed by D-alanine transaminase: dat.
* L-Arginine <=> N(omega)-Hydroxyarginine. 2 L-Arginine + 2 Reduced flavodoxin + 2 Oxygen <=> 2 N(omega)-Hydroxyarginine + 2 Oxidized flavodoxin + 2 H2O (R11712, EC 1.14.14.47). Catalysed by nitric-oxide synthase, bacterial: GS400_16275.
* L-Citrulline <=> L-Arginine. 2 L-Arginine + 3 Reduced flavodoxin + 4 Oxygen <=> 2 L-Citrulline + 2 Nitric oxide + 3 Oxidized flavodoxin + 4 H2O (R11711, EC 1.14.14.47). Catalysed by nitric-oxide synthase, bacterial: GS400_16275.
* Indole <=> L-Tryptophan. L-Serine + Indole <=> L-Tryptophan + H2O (R00674, EC 4.2.1.20). Catalysed by tryptophan synthase alpha chain: GS400_03120; tryptophan synthase beta chain: trpB.
* Pyridoxamine phosphate <=> Pyridoxamine. ATP + Pyridoxamine <=> ADP + Pyridoxamine phosphate (R02493, EC 2.7.1.35). Catalysed by pyridoxine kinase: thiD.
* O-Phospho-L-serine <=> L-Cysteine. O-Phospho-L-serine + Hydrogen sulfide <=> L-Cysteine + Orthophosphate (R07274, EC 2.5.1.47). Catalysed by cysteine synthase: cysK.
* Thiamine <=> 5-(2-Hydroxyethyl)-4-methylthiazole + 4-Amino-5-hydroxymethyl-2-methylpyrimidine. Thiamine + H2O <=> 4-Amino-5-hydroxymethyl-2-methylpyrimidine + 5-(2-Hydroxyethyl)-4-methylthiazole + H+ (R02133, EC 3.5.99.2). Catalysed by thiaminase (transcriptional activator TenA): tenA (GS400_16485).
* 4-Amino-5-aminomethyl-2-methylpyrimidine <=> 4-Amino-5-hydroxymethyl-2-methylpyrimidine. 4-Amino-5-aminomethyl-2-methylpyrimidine + H2O <=> 4-Amino-5-hydroxymethyl-2-methylpyrimidine + Ammonia (R09993, EC 3.5.99.2). Catalysed by thiaminase (transcriptional activator TenA): tenA.
* Thymine <=> Thymidine. Thymidine + Orthophosphate <=> Thymine + 2-Deoxy-D-ribose 1-phosphate (R01570, EC 2.4.2.2). Catalysed by pyrimidine-nucleoside phosphorylase: GS400_11350.
* Thymidine <=> dTMP. ATP + Thymidine <=> ADP + dTMP (R01567, EC 2.7.1.21). Catalysed by thymidine kinase: GS400_18260.
* dTTP <=> dTMP. dTTP + H2O <=> dTMP + Diphosphate (R11323, EC 3.6.1.-). Catalysed by nucleoside triphosphate pyrophosphatase: GS400_14410.
* Thymidine <=> dTMP. dTMP + H2O <=> Thymidine + Orthophosphate (R01569, EC 3.1.3.5). Catalysed by 5'-nucleotidase: GS400_05415; 5'-nucleotidase / UDP-sugar diphosphatase: GS400_18575.
* Coenzyme F420 <=> Coenzyme F420-3. ATP + Coenzyme F420 + L-Glutamate <=> ADP + Coenzyme F420-3 + Orthophosphate (R09401, EC 6.3.2.32). Catalysed by gamma-F420-2:alpha-L-glutamate ligase: GS400_14495.
* 3-Hydroxypimeloyl-CoA <=> 3-Oxopimeloyl-CoA. 3-Hydroxypimeloyl-CoA + NAD+ <=> 3-Oxopimeloyl-CoA + NADH + H+ (R05305, EC 1.1.1.35). Catalysed by 3-hydroxyacyl-CoA dehydrogenase: GS400_16120.
* 3-Oxopimeloyl-CoA <=> Glutaryl-CoA. 3-Oxopimeloyl-CoA + CoA <=> Glutaryl-CoA + Acetyl-CoA (R05586, EC 2.3.1.16). Catalysed by acetyl-CoA acyltransferase: GS400_04265, GS400_16115.
* Biotin <=> Biotinyl-5'-AMP. ATP + Biotin <=> Diphosphate + Biotinyl-5'-AMP (R01074, EC 6.3.4.15). Catalysed by BirA family transcriptional regulator, biotin operon repressor / biotin---[acetyl-CoA-carboxylase] ligase: GS400_10850.
* Biotinyl-5'-AMP <=> Holo-[carboxylase]. Biotinyl-5'-AMP + Apo-[carboxylase] <=> AMP + Holo-[carboxylase] (R05145, EC 6.3.4.15). Catalysed by BirA family transcriptional regulator, biotin operon repressor / biotin---[acetyl-CoA-carboxylase] ligase: GS400_10850.
* HCO3- <=> CO2. HCO3- + H+ <=> CO2 + H2O (R10092, EC 4.2.1.1). Catalysed by carbonic anhydrase: GS400_16430.
* Starch <=> Dextrin. Starch <=> Dextrin + Maltose (R02112, EC 3.2.1.133). Catalysed by cyclomaltodextrinase / maltogenic alpha-amylase / neopullulanase: GS400_04880.
* Cyclomaltodextrin <=> Maltodextrin. Cyclomaltodextrin + H2O <=> Maltodextrin (R03122, EC 3.2.1.54). Catalysed by cyclomaltodextrinase / maltogenic alpha-amylase / neopullulanase: GS400_04880.
* Maltodextrin <=> Maltose. Maltodextrin + H2O <=> Maltose (R11262, EC 3.2.1.133). Catalysed by cyclomaltodextrinase / maltogenic alpha-amylase / neopullulanase: GS400_04880.
* Maltose <=> D-Glucose. Maltose + H2O <=> 2 D-Glucose (R00028, EC 3.2.1.20). Catalysed by alpha-glucosidase: GS400_04905.
* 4a-Hydroxytetrahydrobiopterin <=> Dihydrobiopterin. 4a-Hydroxytetrahydrobiopterin <=> Dihydrobiopterin + H2O (R04734, EC 4.2.1.96). Catalysed by 4a-hydroxytetrahydrobiopterin dehydratase: GS400_06885.
* Tetrahydrobiopterin <=> 7,8-Dihydrobiopterin. Tetrahydrobiopterin + NADP+ <=> 7,8-Dihydrobiopterin + NADPH + H+ (R11765, EC 1.5.1.3). Catalysed by dihydrofolate reductase: GS400_10610.
* Naringenin <=> Naringenin 7-O-beta-D-glucoside. Naringenin 7-O-beta-D-glucoside + H2O <=> Naringenin + beta-D-Glucose (R13081, EC 3.2.1.21). Catalysed by beta-glucosidase: GS400_17480; beta-glucosidase: GS400_05635, GS400_17255.
* (S)-4-Hydroxymandelonitrile <=> Dhurrin. Dhurrin + H2O <=> (S)-4-Hydroxymandelonitrile + beta-D-Glucose (R10035, EC 3.2.1.21). Catalysed by beta-glucosidase: GS400_17480; beta-glucosidase: GS400_05635, GS400_17255.
* N-Acylsphingosine <=> Glucosylceramide. Glucosylceramide + H2O <=> D-Glucose + N-Acylsphingosine (R01498, EC 3.2.1.45). Catalysed by glucosylceramidase: GS400_17245.
* Reduced FMN <=> FMN. Reduced FMN + NADP+ <=> FMN + NADPH + H+ (R05706, EC 1.5.1.38). Catalysed by FMN reductase (NADPH): nfsA (GS400_07750).
* Molybdoenzyme molybdenum cofactor <=> Guanylyl molybdenum cofactor. Molybdoenzyme molybdenum cofactor + GTP <=> Guanylyl molybdenum cofactor + Diphosphate (R11581, EC 2.7.7.77). Catalysed by molybdenum cofactor guanylyltransferase: GS400_10605.
* 5-Oxoproline <=> L-Glutamate. ATP + 5-Oxoproline + 2 H2O <=> ADP + Orthophosphate + L-Glutamate (R00251, EC 3.5.2.9). Catalysed by 5-oxoprolinase (ATP-hydrolysing) subunit A: pxpA (GS400_17095).
* Propanoate <=> Propanoyl-CoA. ATP + Propanoate + CoA <=> AMP + Diphosphate + Propanoyl-CoA (R00925, EC 6.2.1.1). Catalysed by acetyl-CoA synthetase: acsA, GS400_03010, GS400_09960.
* Propanoate <=> Propanoyl phosphate. ATP + Propanoate <=> ADP + Propanoyl phosphate (R01353, EC 2.7.2.1). Catalysed by acetate kinase: GS400_15070.
* D-Tagatose 6-phosphate <=> D-Tagatose 1,6-bisphosphate. D-Tagatose 6-phosphate + ATP <=> D-Tagatose 1,6-bisphosphate + ADP (R03236, EC 2.7.1.11). Catalysed by 6-phosphofructokinase 1: pfkA.
* D-Tagatose 6-phosphate <=> D-Tagatose 1,6-bisphosphate. CTP + D-Tagatose 6-phosphate <=> CDP + D-Tagatose 1,6-bisphosphate (R03237, EC 2.7.1.11). Catalysed by 6-phosphofructokinase 1: pfkA.
* D-Tagatose 6-phosphate <=> D-Tagatose 1,6-bisphosphate. UTP + D-Tagatose 6-phosphate <=> UDP + D-Tagatose 1,6-bisphosphate (R03238, EC 2.7.1.11). Catalysed by 6-phosphofructokinase 1: pfkA.
* D-Tagatose 6-phosphate <=> D-Tagatose 1,6-bisphosphate. ITP + D-Tagatose 6-phosphate <=> IDP + D-Tagatose 1,6-bisphosphate (R03239, EC 2.7.1.11). Catalysed by 6-phosphofructokinase 1: pfkA.
* myo-Inositol 4-phosphate <=> myo-Inositol. myo-Inositol 4-phosphate + H2O <=> myo-Inositol + Orthophosphate (R01186, EC 3.1.3.25). Catalysed by myo-inositol-1(or 4)-monophosphatase: GS400_08395.
* 4-Aminobutyraldehyde <=> 4-Aminobutanoate. 4-Aminobutyraldehyde + NADP+ + H2O <=> 4-Aminobutanoate + NADPH + H+ (R01986, EC 1.2.1.3). Catalysed by aldehyde dehydrogenase (NAD+): GS400_07430, GS400_11555.
* 4-Aminobutyraldehyde <=> 4-Aminobutanoate. 4-Aminobutyraldehyde + NAD+ + H2O <=> 4-Aminobutanoate + NADH + H+ (R02549, EC 1.2.1.3). Catalysed by aldehyde dehydrogenase (NAD+): GS400_07430, GS400_11555.
* L-Glutamate 5-semialdehyde <=> L-Glutamate. L-Glutamate 5-semialdehyde + NAD+ + H2O <=> L-Glutamate + NADH + H+ (R00245, EC 1.2.1.88). Catalysed by 1-pyrroline-5-carboxylate dehydrogenase: pruA.
* 3'-Phosphoadenylyl sulfate <=> Adenylyl sulfate. 3'-Phosphoadenylyl sulfate + H2O <=> Adenylyl sulfate + Orthophosphate (R00508, EC 3.1.3.7). Catalysed by bifunctional oligoribonuclease and PAP phosphatase NrnA: GS400_14965.
* Raffinose <=> Melibiose. Raffinose + H2O <=> Melibiose + D-Fructose (R02410, EC 3.2.1.26). Catalysed by beta-fructofuranosidase: GS400_07145.
* Stachyose <=> D-Gal alpha 1->6D-Gal alpha 1->6D-Glucose. Stachyose + H2O <=> D-Gal alpha 1->6D-Gal alpha 1->6D-Glucose + D-Fructose (R03635, EC 3.2.1.26). Catalysed by beta-fructofuranosidase: GS400_07145.
* sn-Glycerol 3-phosphate <=> Glycerone phosphate. sn-Glycerol 3-phosphate + NAD+ <=> Glycerone phosphate + NADH + H+ (R00842, EC 1.1.1.94). Catalysed by glycerol-3-phosphate dehydrogenase (NAD(P)+): GS400_11015.
* sn-Glycerol 3-phosphate <=> Glycerone phosphate. sn-Glycerol 3-phosphate + NADP+ <=> Glycerone phosphate + NADPH + H+ (R00844, EC 1.1.1.94). Catalysed by glycerol-3-phosphate dehydrogenase (NAD(P)+): GS400_11015.
* sn-Glycerol 3-phosphate <=> Glycerol. ATP + Glycerol <=> ADP + sn-Glycerol 3-phosphate (R00847, EC 2.7.1.30). Catalysed by glycerol kinase: glpK (GS400_16690).
* sn-Glycerol 3-phosphate <=> Glycerone phosphate. sn-Glycerol 3-phosphate + FAD <=> Glycerone phosphate + FADH2 (R00848, EC 1.1.5.3). Catalysed by glycerol-3-phosphate dehydrogenase: GS400_16685.
* sn-Glycerol 3-phosphate <=> 1-Acyl-sn-glycerol 3-phosphate. Acyl phosphate + sn-Glycerol 3-phosphate <=> 1-Acyl-sn-glycerol 3-phosphate + Orthophosphate (R12241, EC 2.3.1.275). Catalysed by acyl phosphate:glycerol-3-phosphate acyltransferase: plsY (GS400_09865).
* 1,2-Diacyl-sn-glycerol <=> Phosphatidate. ATP + 1,2-Diacyl-sn-glycerol <=> ADP + Phosphatidate (R02240, EC 2.7.1.107). Catalysed by diacylglycerol kinase (ATP): GS400_02600.
